AGORA2 Bacteroidales nov ERR2221200: Tryptophan metabolism
Organism: Bacteroidales nov ERR2221200
8 reactions and 7 genes.

reaction | equation | compartment | EC | gene rule | PMID
ANS: anthranilate synthase | chorismate + L-glutamine => anthranilate + L-glutamate + H+ + Pyruvate | cytosol | 4.1.3.27 | ERR2221200.contigs.RAST.CDS.230 and ERR2221200.contigs.RAST.CDS.231 | -
ANPRT: anthranilate phosphoribosyltransferase | anthranilate + 5-Phospho-alpha-D-ribose 1-diphosphate => Diphosphate + N-(5-Phospho-D-ribosyl)anthranilate | cytosol | 2.4.2.18 | ERR2221200.contigs.RAST.CDS.229 | -
PRAI: phosphoribosylanthranilate isomerase | N-(5-Phospho-D-ribosyl)anthranilate <=> 1-(2-Carboxyphenylamino)-1-deoxy-D-ribulose 5-phosphate | cytosol | 5.3.1.24 | ERR2221200.contigs.RAST.CDS.2009 | -
IGPS: indole-3-glycerol-phosphate synthase | 1-(2-Carboxyphenylamino)-1-deoxy-D-ribulose 5-phosphate + H+ => C-(3-Indolyl)-glycerol 3-phosphate + CO2 + H2O | cytosol | 4.1.1.48 | ERR2221200.contigs.RAST.CDS.228 | -
TRPS1: tryptophan synthase (indoleglycerol phosphate) | C-(3-Indolyl)-glycerol 3-phosphate + L-serine => Glyceraldehyde 3-phosphate + H2O + L-tryptophan | cytosol | 4.2.1.20 | ERR2221200.contigs.RAST.CDS.2010 and ERR2221200.contigs.RAST.CDS.232 | -
TRPS3r: (1S,2R)-1-C-(indol-3-yl)glycerol 3-phosphate | C-(3-Indolyl)-glycerol 3-phosphate <=> Glyceraldehyde 3-phosphate + Indole | cytosol | 4.2.1.20 | ERR2221200.contigs.RAST.CDS.232 and ERR2221200.contigs.RAST.CDS.2010 | -
TRPS2: tryptophan synthase (indole) | Indole + L-serine => H2O + L-tryptophan | cytosol | 4.2.1.122, 4.2.1.20 | ERR2221200.contigs.RAST.CDS.2010 and ERR2221200.contigs.RAST.CDS.232 | -
ANS2: anthranilate synthase 2 | chorismate + Ammonium => anthranilate + H2O + H+ + Pyruvate | cytosol | 4.1.3.27 | ERR2221200.contigs.RAST.CDS.231 and ERR2221200.contigs.RAST.CDS.230 | -

Genes: ERR2221200.contigs.RAST.CDS.229, ERR2221200.contigs.RAST.CDS.230, ERR2221200.contigs.RAST.CDS.231, ERR2221200.contigs.RAST.CDS.228, ERR2221200.contigs.RAST.CDS.2009, ERR2221200.contigs.RAST.CDS.2010, ERR2221200.contigs.RAST.CDS.232